One subsystem of Thiomicrospira_denitrificans_ATCC_33889_SEED_model (yw595/SEED), a genome-scale metabolic model of Sulfurimonas denitrificans DSM 1251: 5 reactions and 8 genes.

- H2O + ATP + L-Aspartate + L-Glutamine → PPi + AMP + L-Glutamate + L-Asparagine in the cytosol. L-aspartate:L-glutamine amido-ligase (AMP-forming) (EC 6.3.5.4), encoded by (peg.186) or (peg.208) or (peg.37).
- NADP + 2 L-Glutamate ⇌ NADPH + 2-Oxoglutarate + L-Glutamine + H+ in the cytosol. L-Glutamate:NADP+ oxidoreductase (transaminating) (EC 1.4.1.13), encoded by peg.1760.
- 2-Oxoglutarate + L-Aspartate ⇌ L-Glutamate + Oxaloacetate in the cytosol. L-Aspartate:2-oxoglutarate aminotransferase (EC 2.6.1.1), encoded by (peg.2058) or (peg.320).
- ATP + NH3 + L-Glutamate → ADP + Phosphate + L-Glutamine + H+ in the cytosol. L-Glutamate:ammonia ligase (ADP-forming) (EC 6.3.1.2), encoded by peg.1980.
- L-Glutamate ⇌ D-Glutamate in the cytosol. L-Glutamate racemase (EC 5.1.1.3), encoded by peg.999.

Genes: peg.186, peg.208, peg.37, peg.1760, peg.1980, peg.999, peg.2058, peg.320

Subsystem: Glutamine, Glutamate, Aspartate and Asparagine Biosynthesis